ROS detoxification in Escherichia coli 2785200
Subsystem of AGORA2 Escherichia coli 2785200, a genome-scale metabolic model of Escherichia coli 2785200, version 2.01. It holds 3 reactions and 13 genes.

1. Superoxide Dismutase, EC 1.15.1.1
   2 H+ + 2 superoxide → Hydrogen peroxide + O2  (cytosol)
   Genes: EC2785200_RS23020 or EC2785200_RS11060 or (EC2785200_RS00115 or EC2785200_RS11010) or WP_001297064.1 or WP_001296937.1

2. hydrogen peroxide reductase (thioredoxin), EC 1.11.1.7
   Hydrogen peroxide + Reduced thioredoxin → 2 H2O + Oxidized thioredoxin  (cytosol)
   Genes: EC2785200_RS22350 or EC2785200_RS10520 or WP_001723009.1_B or WP_001722917.1 or WP_001723009.1_A

3. Hydrogen-Peroxide:Hydrogen-Peroxide Oxidoreductase Ec:1.11.1.6
   2 Hydrogen peroxide → 2 H2O + O2  (cytosol)
   Genes: (EC2785200_RS11465 or EC2785200_RS23195) or (EC2785200_RS11465 or EC2785200_RS23195)